One subsystem of Path2Models BMID000000142490, a genome-scale metabolic model of Escherichia coli O7:K1 str. CE10: 7 reactions and 9 genes.
The model assigns no subsystems; reactions are grouped by the KEGG pathway of their KEGG reaction, so a group may be only a fragment of its pathway. Arrows are two-way because the pipeline did not curate directions.

reaction | equation | compartment | EC | gene rule | PMID
L-Glutamine amidohydrolase | H2O + L-glutamine zwitterion <=> NH4(+) + L-glutamate | intracellular | 1.4.1.13, 1.4.7.1, 3.5.1.2, 3.5.1.38, 4.3.3.6, 6.3.5.4, 6.3.5.5 | CE10_0456 or CE10_1713 or CE10_4533 | -
L-Glutamate:NADP+ oxidoreductase (deaminating) | H2O + NADP(+) + L-glutamate <=> H(+) + NH4(+) + 2-oxoglutarate + NADPH | intracellular | 1.4.1.13, 1.4.1.2, 1.4.1.3, 1.4.1.4 | CE10_2042 or CE10_3743 or CE10_3744 | -
L-glutamate:NAD+ oxidoreductase (deaminating) | H2O + NAD(+) + L-glutamate <=> H(+) + NADH(2-) + NH4(+) + 2-oxoglutarate | intracellular | 1.4.1.2, 1.4.1.3, 1.4.1.4 | CE10_2042 or CE10_3743 or CE10_3744 | -
D-Glutamine amidohydrolase | NH4(+) + D-glutamate <=> D-glutamine + H2O | intracellular | 3.5.1.2, 3.5.1.35, 3.5.1.38 | CE10_0456 or CE10_1713 | -
glutamate racemase | L-glutamate <=> D-glutamate | intracellular | 5.1.1.3 | CE10_4641 | -
UDP-N-acetylmuramoyl-L-alanine:D-glutamate ligase(ADP-forming) | H(+) + ADP + phosphate + UDP-N-acetylmuramoyl-L-alanyl-D-glutamate(4-) <=> UDP-N-acetylmuramoyl-L-alaninate(3-) + ATP + D-glutamate | intracellular | 6.3.2.9 | CE10_0090 | -
UDP-N-acetylmuramate:L-alanine ligase (ADP-forming) | H(+) + UDP-N-acetylmuramoyl-L-alaninate(3-) + ADP + phosphate <=> ATP + L-alanine zwitterion + UDP-N-acetyl-alpha-D-muramate | intracellular | 6.3.2.8 | CE10_0093 | -

Subsystem: D-Glutamine and D-glutamate metabolism